# De Novo Triacylglycerol Biosynthesis TG(i-20:0/16:0/17:0) (SMP0107385, PW108426)

Organism: Rattus norvegicus
Category: Metabolite Pathway / Metabolic

## Reactions
1. NADH + Dihydroxyacetone phosphate + Hydrogen Ion => NAD + Glycerol 3-phosphate; enzyme: Glycerol-3-phosphate dehydrogenase [NAD(+)], cytoplasmic (Gpd1l)
2. Isoeicosanoyl-CoA + Glycerol 3-phosphate => Coenzyme A + LPA(i-20:0/0:0); enzyme: Glycerol-3-phosphate acyltransferase 2, mitochondrial (Gpat2)
3. Transport: LPA(i-20:0/0:0) [Mitochondrial Outer Membrane] => LPA(i-20:0/0:0) [Endoplasmic Reticulum Membrane]
4. LPA(i-20:0/0:0) + Palmityl-CoA => Coenzyme A + PA(i-20:0/16:0); enzyme: 1-acylglycerol-3-phosphate O-acyltransferase 1
5. PA(i-20:0/16:0) + Water => DG(i-20:0/16:0/0:0) + Phosphate; enzyme: Lipin 2
6. Heptadecanoyl-CoA + DG(i-20:0/16:0/0:0) => TG(i-20:0/16:0/17:0) + Coenzyme A; enzyme: Diacylglycerol O-acyltransferase (Dgat1)

## Linked pathways
Glycolysis via Dihydroxyacetone phosphate

## Proteins
Glycerol-3-phosphate dehydrogenase [NAD(+)] (Gpd1l, D3ZAP9); Glycerol-3-phosphate acyltransferase 2, mitochondrial (Gpat2, D3ZI76); 1-acylglycerol-3-phosphate O-acyltransferase 1; Lipin 2; Diacylglycerol O-acyltransferase 1 (Dgat1, Q9ERM3)

## Metabolites
Coenzyme A; DG(i-20:0/16:0/0:0); Dihydroxyacetone phosphate; Glycerol 3-phosphate; Heptadecanoyl-CoA; Hydrogen Ion; Isoeicosanoyl-CoA; LPA(i-20:0/0:0); NAD; NADH; PA(i-20:0/16:0); Palmityl-CoA; Phosphate; TG(i-20:0/16:0/17:0); Water

## Description
A triglyceride (TG, triacylglycerol, TAG, or triacylglyceride) is an ester derived from glycerol and three fatty acids. Triglycerides are the main constituents of body fat in humans and other animals, as well as vegetable fat. They are also present in the blood to enable the bidirectional transference of adipose fat and blood glucose from the liver, and are a major component of human skin oils (Wikipedia). De novo biosynthesis of triglycerides is also known as the phosphatidic acid pathway, and it is mainly associated with the liver and adipose tissue. All membrane-localized enzymes are coloured dark green in the image. First, dihydroxyacetone phosphate (or glycerone phosphate) from glycolysis is used by the cytosolic enzyme glycerol-3-phosphate dehydrogenase [NAD(+)] to synthesize sn-glycerol 3-phosphate. Second, the mitochondrial outer membrane enzyme glycerol-3-phosphate acyltransferase esterifies an acyl-group to the sn-1 position of sn-glycerol 3-phosphate to form 1-acyl-sn-glycerol 3-phosphate (lysophosphatidic acid or LPA). The next three steps are localized to the endoplasmic reticulum membrane. The enzyme 1-acyl-sn-glycerol-3-phosphate acyltransferase converts LPA into phosphatidic acid (1,2-diacyl-sn-glycerol 3-phosphate) by esterifying an acyl-group to the sn-2 position of the glycerol backbone. Next, magnesium-dependent phosphatidate phosphatase catalyzes the conversion of phosphatidic acid into diacylglycerol. Last, the enzyme diacylglycerol O-acyltransferase synthesizes triacylglycerol from diacylglycerol and a fatty acyl-CoA.

## References
PMID 15057822, PMID 22673903